GCF_022132425.1 (pascalaldo/bigg_models_data): Lipid Metabolism
Organism: an organism or community that the file does not name
3 reactions and 3 genes.
The model file names no subsystems; reactions are grouped by the subsystem or pathway that their identifiers have in BiGG, VMH, KEGG or MetaCyc, so a group may be only a fragment of its pathway.

reaction | equation | compartment | EC | gene rule | PMID
Glycerate kinase | ATP + (R)-Glycerate -> 3-Phospho-D-glycerate + ADP + H+ | cytosol | - | CLOINNGCF_022132425_14980 | -
Glycerol kinase (reversible) | ATP + Glycerol -> ADP + Glycerol 3-phosphate + H+ | cytosol | - | CLOINNGCF_022132425_04610 | -
NAD diphosphatase, peroxisomal | H2O + NAD+ <-> AMP + NMN + 2 H+ | cytosol | - | CLOINNGCF_022132425_09160 | -